One subsystem of AGORA2 Sarcina nov ERR1204023, a genome-scale metabolic model of Sarcina nov ERR1204023, version 2.01: 8 reactions and 6 genes.

1. acyl-carrier protein synthase, EC 2.7.8.7
   apoprotein + CoA => acyl carrier protein + H+ + adenosine 3,5-bismonophosphate(4-)  (cytosol)
   Genes: ERR1204023.contigs.RAST.CDS.2454

2. 2 dehydropantoate 2 reductase, EC 1.1.1.169
   2-Dehydropantoate + H+ + NADPH <=> NADP+ + (R)-Pantoate  (cytosol)
   Genes: ERR1204023.contigs.RAST.CDS.2199

3. Pantothenate Kinase, EC 2.7.1.33
   ATP + (R)-Pantothenate => D-4-Phosphopantothenate + ADP + H+  (cytosol)
   Genes: ERR1204023.contigs.RAST.CDS.86

4. Phosphopantothenate-Cysteine Ligase, EC 6.3.2.-, 6.3.2.5
   D-4-Phosphopantothenate + ATP + L-cysteine => N-((R)-4-Phosphopantothenoyl)-L-cysteine + AMP + H+ + Diphosphate  (cytosol)
   Genes: ERR1204023.contigs.RAST.CDS.1511

5. Phosphopantothenoylcysteine Decarboxylase, EC 4.1.1.36
   N-((R)-4-Phosphopantothenoyl)-L-cysteine + H+ => CO2 + Pantetheine 4-phosphate  (cytosol)
   Genes: ERR1204023.contigs.RAST.CDS.1511 and ERR1204023.contigs.RAST.CDS.1511

6. Phosphopantetheine Adenylyltransferase (Ec 2.7.7.3)
   ATP + H+ + Pantetheine 4-phosphate => Dephospho-CoA + Diphosphate  (cytosol)
   Genes: ERR1204023.contigs.RAST.CDS.1884

7. Dephospho Coenzyme A Kinase, EC 2.7.1.24
   ATP + Dephospho-CoA => ADP + CoA + H+  (cytosol)
   Genes: ERR1204023.contigs.RAST.CDS.2553

8. (R)-4-Phosphopantothenate:L-Cysteine Ligase Ec:6.3.2.5
   D-4-Phosphopantothenate + CTP + L-cysteine => N-((R)-4-Phosphopantothenoyl)-L-cysteine + CMP + H+ + Diphosphate  (cytosol)
   Genes: ERR1204023.contigs.RAST.CDS.1511

Genes: ERR1204023.contigs.RAST.CDS.2454, ERR1204023.contigs.RAST.CDS.2553, ERR1204023.contigs.RAST.CDS.2199, ERR1204023.contigs.RAST.CDS.86, ERR1204023.contigs.RAST.CDS.1511, ERR1204023.contigs.RAST.CDS.1884

Subsystem: CoA synthesis